iCHO3K_cho_generic_unblocked (LewisLabUCSD/iCHO3K): Transport (part 1 of 2)
Organism: an organism or community that the file does not name
372 reactions and 191 genes.
The model file names no subsystems; reactions are grouped by the subsystem or pathway that their identifiers have in BiGG, VMH, KEGG or MetaCyc, so a group may be only a fragment of its pathway.

- d-gluconate [cytosol] + atp c10h12n5o13p3 [cytosol] <-> H+ [cytosol] + 6-phospho-d-gluconate [endoplasmic reticulum] + adp c10h12n5o10p2 [cytosol]. Gluconokinase, encoded by 100763818 or 103158792.
- fucosyl-polypeptide [endoplasmic reticulum] -> fucosyl-polypeptide [Golgi apparatus]. fser transport, no gene assigned.
- mser [endoplasmic reticulum] -> mser [Golgi apparatus]. mser transport, encoded by 100758826 or (100763187 and 100759386 and 100762780) or (100774608 and 100755854) or (100765486 and 100757844) or 100766669 or 100767043 or 100774358.
- (galnac)1 (glcnac)1 (man)1 (ser/thr)1-Phosphate [endoplasmic reticulum] -> (galnac)1 (glcnac)1 (man)1 (ser/thr)1-Phosphate [Golgi apparatus]. pcorem3 transport, encoded by 100758826 or (100763187 and 100759386 and 100762780) or (100774608 and 100755854) or (100765486 and 100757844) or 100766669 or 100767043 or 100774358.
- 5,6-Dihydroxyindole [cytosol] + 2 h2o [cytosol] + H+ [cytosol] + H+ [endoplasmic reticulum] <-> dopamine o-quinone [cytosol] + hydrogen peroxide [cytosol] + 2 h2o [endoplasmic reticulum]. Peroxidase, encoded by 100757792 or 100774668 or 100754867 or 100751941 or 100751071.
- n-acetyl-d-glucosamine [lysosome] <-> n-acetyl-d-glucosamine [endoplasmic reticulum]. Postulated transport reaction, no gene assigned.
- 2-hydroxyglutarate [cytosol] + 2-oxoglutarate [extracellular space] <-> 2-hydroxy-glutarate [extracellular space] + 2-oxoglutarate [cytosol]. Transport of 2-Hydroxy-Glutarate, Extracellular, Antiport, encoded by 100756399.
- cis-aconitate [mitochondrion] + 2-oxoglutarate [cytosol] <-> cis-aconitate [cytosol] + 2-oxoglutarate [mitochondrion]. Mitochondrial Carrier (MC) TCDB:2.A.29.7.2, encoded by 100751442.
- cis-aconitate [cytosol] + citrate [mitochondrion] <-> cis-aconitate [mitochondrion] + citrate [cytosol]. Mitochondrial Carrier (MC) TCDB:2.A.29.7.2, encoded by 100751442.
- cis-aconitate [cytosol] + isocitrate [mitochondrion] <-> cis-aconitate [mitochondrion] + isocitrate [cytosol]. Mitochondrial Carrier (MC) TCDB:2.A.29.7.2, encoded by 100751442.
- cis-aconitate [mitochondrion] + (s)-malate(2-) [cytosol] <-> cis-aconitate [cytosol] + (s)-malate(2-) [mitochondrion]. Mitochondrial Carrier (MC) TCDB:2.A.29.7.2, encoded by 100751442.
- cis-aconitate [mitochondrion] + oxalate [cytosol] <-> cis-aconitate [cytosol] + oxalate [mitochondrion]. Mitochondrial Carrier (MC) TCDB:2.A.29.7.2, encoded by 100751442.
- cis-aconitate [mitochondrion] + phosphoenolpyruvate [cytosol] <-> cis-aconitate [cytosol] + phosphoenolpyruvate [mitochondrion]. Mitochondrial Carrier (MC) TCDB:2.A.29.7.2, encoded by 100751442.
- cis-aconitate [mitochondrion] + succinate [cytosol] <-> cis-aconitate [cytosol] + succinate [mitochondrion]. Mitochondrial Carrier (MC) TCDB:2.A.29.7.2, encoded by 100751442.
- phosphate [mitochondrion] + succinate [cytosol] <-> phosphate [cytosol] + succinate [mitochondrion]. succinate transport, mitochondrial, encoded by 100766192.
- fumarate [cytosol] + succinate [mitochondrion] <-> fumarate [mitochondrion] + succinate [cytosol]. Dicarboxylate/tricarboxylate carrier (fum:succ), mitochondrial, encoded by 100766192.
- isocitrate [mitochondrion] + (s)-malate(2-) [cytosol] <-> isocitrate [cytosol] + (s)-malate(2-) [mitochondrion]. Isocitrate/malate carrier, mitochondrial, encoded by 100751442.
- citrate [cytosol] + isocitrate [mitochondrion] <-> citrate [mitochondrion] + isocitrate [cytosol]. Isocitrate/citrate carrier, mitochondrial, encoded by 100751442.
- 2-oxoglutarate [cytosol] + citrate [mitochondrion] <-> 2-oxoglutarate [mitochondrion] + citrate [cytosol]. Mitochondrial Carrier (MC) TCDB:2.A.29.7.2, encoded by 100751442.
- 2-oxoglutarate [cytosol] + isocitrate [mitochondrion] <-> 2-oxoglutarate [mitochondrion] + isocitrate [cytosol]. Oxoglutarate/isocitrate carrier, mitochondrial, encoded by 100751442.
- (s)-3-methyl-2-oxopentanoate [extracellular space] <-> (s)-3-methyl-2-oxopentanoate [cytosol]. Transport of 3-methyl-2-oxopentanoate, no gene assigned.
- l arabinitol c5h12o5 [cytosol] -> l arabinitol c5h12o5 [extracellular space]. L-arabinitol transport via passive diffusion, no gene assigned.
- n-acetyl-l-glutamate [cytosol] <-> n-acetyl-l-glutamate [extracellular space]. Transport of N-Acetyl-L-Glutamate, Diffusion, no gene assigned.
- sialyl (1,3) sialyl (2,6) galactosylgloboside [cytosol] <-> sialyl (1,3) sialyl (2,6) galactosylgloboside [extracellular space]. acn13acngalgbside hs transport, no gene assigned.
- sialyl (2,3) sialyl (2,6) galactosylgloboside [cytosol] <-> sialyl (2,3) sialyl (2,6) galactosylgloboside [extracellular space]. acn23acngalgbside transport, no gene assigned.
- disialyl galactosylgloboside [cytosol] <-> disialyl galactosylgloboside [extracellular space]. acnacngalgbside hs transport, no gene assigned.
- n-acetyl-d-glucosamine [Golgi apparatus] <-> n-acetyl-d-glucosamine [cytosol]. N-acetyl-glucosamine golgi transport, encoded by 100689208.
- 1-alpha,24r,25-trihydroxyvitamin d2 [mitochondrion] -> 1-alpha,24r,25-trihydroxyvitamin d2 [cytosol]. 1-alpha,24R,25-Trihydroxyvitamin D2 transport from mitochondria, no gene assigned.
- 1-alpha,24r,25-trihydroxyvitamin d2 [cytosol] -> 1-alpha,24r,25-trihydroxyvitamin d2 [extracellular space]. 1-alpha,24R,25-Trihydroxyvitamin D2 transport from cytosol, no gene assigned.
- adenosylcobalamin [mitochondrion] -> adenosylcobalamin [cytosol]. Adenosylcobalamine transport, mitochondrial, no gene assigned.
- adenosylcobalamin [cytosol] <-> adenosylcobalamin [extracellular space]. release of B12 by simple diffusion, no gene assigned.
- adenosylcobalamin [mitochondrion] <-> adenosylcobalamin [extracellular space]. SameRxns019, no gene assigned.
- s-adenosyl-l-homocysteine [mitochondrion] <-> s-adenosyl-l-homocysteine [cytosol]. diffusion of S-Adenosyl-L-homocysteine, no gene assigned.
- 5-hydroxyisourate [peroxisome] <-> 5-hydroxyisourate [cytosol]. 5-Hydroxyureate transport via diffusion, no gene assigned.
- arachidyl coenzyme a [cytosol] <-> arachidyl coenzyme a [endoplasmic reticulum]. fatty acyl-CoA transport via diffusion, encoded by 100774950 or 100765865 or 100765055.
- c20:4-coa [cytosol] <-> c20:4-coa [endoplasmic reticulum]. fatty acyl-CoA transport via diffusion, encoded by 100774950 or 100765865 or 100765055.
- h2o [cytosol] + atp c10h12n5o13p3 [cytosol] + calcium(2+) [endoplasmic reticulum] <-> H+ [cytosol] + adp c10h12n5o10p2 [cytosol] + phosphate [cytosol] + calcium [cytosol]. BiGGRxn56, encoded by 100751820 or 100763714 or 100765106 or 100772976.
- adp c10h12n5o10p2 [cytosol] + calcium [cytosol] -> adp c10h12n5o10p2 [mitochondrion] + calcium(2+) [mitochondrion]. ADP, calcium cotransport, encoded by 100750391 or 100755982.
- calcium(2+) [mitochondrion] + 3 sodium [cytosol] <-> calcium [cytosol] + 3 sodium (1+) [mitochondrion]. calcium / sodium antiporter (1:3), mitochondrial, encoded by 100765404 or 100760799 or 100765653.
- calcium [cytosol] + H+ [extracellular space] -> calcium [extracellular space] + H+ [cytosol]. calcium (Ca+2) transport out via proton antiport (periplasm), encoded by 100764264.
- amp c10h12n5o7p [cytosol] + calcium [cytosol] -> amp c10h12n5o7p [mitochondrion] + calcium(2+) [mitochondrion]. AMP, calcium cotransport, encoded by 100750391 or 100754168 or 100755982.
- atp c10h12n5o13p3 [cytosol] + calcium [cytosol] -> atp c10h12n5o13p3 [mitochondrion] + calcium(2+) [mitochondrion]. ATP, calcium cotransport, encoded by 100750391 or 100755982.
- calcium [cytosol] -> calcium(2+) [mitochondrion]. Calcium uptake, mitochondrial, encoded by (100774187 or 100765792 or 100761812) and 100765870 and 100762628 and 100759230 and 100763005.
- calcium [cytosol] + phosphate [cytosol] -> calcium(2+) [mitochondrion] + phosphate [mitochondrion]. Pi, calcium cotransport, no gene assigned.
- H+ [mitochondrion] + sodium [cytosol] <-> H+ [cytosol] + sodium (1+) [mitochondrion]. sodium proton antiporter (H:NA is 1:1), encoded by 100765773.
- 2-hydroxyglutarate [cytosol] + sodium [cytosol] <-> 2-hydroxyglutarate [mitochondrion] + sodium (1+) [mitochondrion]. Transport of 2-hydroxyglutarate, Mitochondrial, no gene assigned.
- l-alanine [extracellular space] + sodium [extracellular space] <-> l-alanine [cytosol] + sodium [cytosol]. Alanine-Sodium symporter, reversible, encoded by 100758864 or 100769158 or (100762288 and 100772552) or (100762288 and 100772257).
- l-alanine [cytosol] -> l-alanine [mitochondrion]. Transport reaction, no gene assigned.
- l-asparagine [extracellular space] + sodium [extracellular space] <-> l-asparagine [cytosol] + sodium [cytosol]. L-asparagine transport in via sodium symport, reversible, encoded by 100758864.
- hyaluronan [extracellular space] -> hyaluronan [cytosol]. BiGGEx09, no gene assigned.
- hyaluronan [cytosol] <-> hyaluronan [lysosome]. BiGGRxn76, encoded by 100752414 or 100752718 or 100753318 or 100758272 or 100759479 or 100759710 or 100759996 or 100760289 or 100760429 or 100764094 or 100767253 or 103158809.
- 4 H+ [extracellular space] + 4 iron (fe2+) [extracellular space] + o2 [extracellular space] <-> 2 h2o [extracellular space] + 4 iron (fe3+) [cytosol]. BiGGRxn05, encoded by 100773523.
- iron (fe3+) [cytosol] -> iron (fe3+) [extracellular space]. transport of ferrous iron into blood, encoded by 100770310.
- cdp-ribitol [cytosol] -> cdp-ribitol [Golgi apparatus]. CDP-ribitol transport, encoded by 100689188 or 100772617 or 100751194 or 100689176 or 100769511 or 100769795 or 100771829 or (100762288 and 100772257) or (100762288 and 100772552).
- cdp c9h12n3o11p2 [cytosol] <-> CDP [Golgi apparatus]. CDP intracellular transport, encoded by 100767098 or 100754504.
- s-adenosyl-l-methionine [cytosol] <-> s-adenosyl-l-methionine [mitochondrion]. diffusion of S-Adenosyl-L-methionine, encoded by 100769239.
- arachidyl coenzyme a [cytosol] + atp c10h12n5o13p3 [cytosol] + h2o [cytosol] -> adp c10h12n5o10p2 [cytosol] + arachidyl coenzyme a [peroxisome] + H+ [cytosol] + phosphate [cytosol]. fatty acid intracellular transport, encoded by 100774950 or 100765865 or 100765055.
- cervonyl coenzyme a [endoplasmic reticulum] <-> cervonyl coenzyme a [cytosol]. fatty acyl-CoA transport via diffusion, no gene assigned.
- atp c10h12n5o13p3 [cytosol] + cervonyl coenzyme a [cytosol] + h2o [cytosol] -> adp c10h12n5o10p2 [cytosol] + cervonyl coenzyme a [peroxisome] + H+ [cytosol] + phosphate [cytosol]. fatty acid intracellular transport, no gene assigned.
- docosa-4,7,10,13,16-pentaenoyl coenzyme a [cytosol] <-> docosa-4,7,10,13,16-pentaenoyl coenzyme a [endoplasmic reticulum]. fatty acyl-CoA transport via diffusion, no gene assigned.
- deoxycholate [endoplasmic reticulum] <-> deoxycholate [extracellular space]. DDRxns061, no gene assigned.
- deoxycholate [cytosol] <-> deoxycholate [extracellular space]. DDRxns060, no gene assigned.
- 7alpha-hydroxycholesterol [cytosol] <-> 7 alpha-hydroxycholesterol [endoplasmic reticulum]. DDRxns064, no gene assigned.
- lithocholate [endoplasmic reticulum] <-> lithocholate [extracellular space]. DDRxns065, no gene assigned.
- chtn c [extracellular space] <-> chtn c [cytosol]. Chitin transport, no gene assigned.
- chloride [cytosol] <-> chloride [extracellular space]. Chloride Transport by Cftr, encoded by 100754506.
- chloride [lysosome] <-> chloride [extracellular space]. SameRxns086, no gene assigned.
- chloride [nucleus] <-> chloride [extracellular space]. SameRxns085, no gene assigned.
- chloride [peroxisome] <-> chloride [extracellular space]. SameRxns133, no gene assigned.
- creatine cytosol [extracellular space] + H+ [extracellular space] <-> creatine cytosol [cytosol] + H+ [cytosol]. Creatine transport (proton symport), encoded by 100767935.
- l-cysteine [extracellular space] + sodium [extracellular space] <-> l-cysteine [cytosol] + sodium [cytosol]. L-cysteine reversible transport via sodium symport, encoded by 100758864 or (100762288 and 100772257) or (100762288 and 100772552).
- d-alanine [extracellular space] + H+ [extracellular space] <-> d-alanine [cytosol] + H+ [cytosol]. D-alanine transport via proton symport, encoded by 100765800 or 100766093 or 100759799.
- taurodeoxycholate [cytosol] <-> taurodeoxycholate [extracellular space]. DDRxns062, no gene assigned.
- maltotriose c18h32o16 [cytosol] <-> maltotriose c18h32o16 [extracellular space]. DDRxns182, no gene assigned.
- maltotriose c18h32o16 [lysosome] <-> maltotriose c18h32o16 [extracellular space]. DDRxns183, no gene assigned.
- maltoheptaose [cytosol] <-> maltoheptaose [extracellular space]. DDRxns184, encoded by 100761164.
- chenodeoxyglycocholate [extracellular space] + lepidimoide [extracellular space] <-> chenodeoxyglycocholate [cytosol] + lepidimoide [cytosol]. Active transport, no gene assigned.
- glycocholate [extracellular space] + lepidimoide [extracellular space] <-> glycocholate [cytosol] + lepidimoide [cytosol]. Na(+)/bile acid cotransporter, Active transport, no gene assigned.
- CoA [cytosol] <-> CoA [mitochondrion]. CoA transporter, encoded by 100761558.
- ctp c9h12n3o14p3 [cytosol] <-> ctp c9h12n3o14p3 [mitochondrion]. CTP diffusion in mitochondrion, encoded by 100764208.
- Diacylglycerol [cytosol] -> Diacylglycerol [mitochondrion]. diacylglycerol mitochondrion transport, encoded by 100765800 or 100766093.
- datp c10h12n5o12p3 [cytosol] -> datp c10h12n5o12p3 [mitochondrion]. transport of dATP into mitochondria, no gene assigned.
- dctp c9h12n3o13p3 [cytosol] -> dctp c9h12n3o13p3 [mitochondrion]. transport of dCTP into mitochondria, no gene assigned.
- dihydroxyacetone phosphate [mitochondrion] -> dihydroxyacetone phosphate [cytosol]. transport of DHAP into cytosol, no gene assigned.
- atp c10h12n5o13p3 [cytosol] + dihomo-gamma-linolenyl coenzyme a [cytosol] + h2o [cytosol] <-> adp c10h12n5o10p2 [cytosol] + dihomo-gamma-linolenyl coenzyme a [peroxisome] + H+ [cytosol] + phosphate [cytosol]. fatty acid intracellular transport, no gene assigned.
- Docosenoyl-CoA [cytosol] <-> Docosenoyl-CoA [endoplasmic reticulum]. fatty acyl-CoA transport via diffusion, no gene assigned.
- (5z,9e,14z)-(8xi,11r,12s)-11,12-epoxy-8-hydroxyicosa-5,9,14-trienoate [endoplasmic reticulum] <-> (5z,9e,14z)-(8xi,11r,12s)-11,12-epoxy-8-hydroxyicosa-5,9,14-trienoate [extracellular space]. EDRxns035, encoded by 100774950.
- (5z,9e,14z)-(8xi,11r,12s)-11,12-epoxy-8-hydroxyicosa-5,9,14-trienoate [cytosol] <-> (5z,9e,14z)-(8xi,11r,12s)-11,12-epoxy-8-hydroxyicosa-5,9,14-trienoate [extracellular space]. EDRxns036, encoded by 100774950.
- (5z,9e,14z)-(8xi,11r,12s)-11,12-epoxy-8-hydroxyicosa-5,9,14-trienoate [peroxisome] <-> (5z,9e,14z)-(8xi,11r,12s)-11,12-epoxy-8-hydroxyicosa-5,9,14-trienoate [extracellular space]. EDRxns038, encoded by 100774950.
- 13z)-13-docosenoic acid [extracellular space] <-> 13z)-13-docosenoic acid [cytosol]. fatty acid transport via diffusion, encoded by 100774950 or 100754190 or 100752129 or 100765865 or 100765567 or 100774029.
- fucosyl galactosylgloboside [cytosol] <-> fucosyl galactosylgloboside [extracellular space]. fucgalgbside hs transport, no gene assigned.
- gal-glcnac-gal globoside [cytosol] <-> gal-glcnac-gal globoside [extracellular space]. galacglcgalgbside hs transport, no gene assigned.
- gal-gal-gal-gal-gal-glc-cer [cytosol] <-> gal-gal-gal-gal-gal-glc-cer [extracellular space]. galgalgalthcrm hs transport, no gene assigned.
- dttp c10h13n2o14p3 [cytosol] -> dttp c10h13n2o14p3 [mitochondrion]. transport of dTTP into mitochondria, no gene assigned.
- formate [mitochondrion] <-> formate [cytosol]. formate mitochondrial transport, no gene assigned.
- atp c10h12n5o13p3 [cytosol] + 4,8 dimethylnonanoyl-coa [cytosol] + h2o [cytosol] <-> adp c10h12n5o10p2 [cytosol] + 4,8 dimethylnonanoyl-coa [peroxisome] + H+ [cytosol] + phosphate [cytosol]. Sterol carrier protein 2, no gene assigned.
- atp c10h12n5o13p3 [cytosol] + eicosatetranoyl coenzyme a [cytosol] + h2o [cytosol] -> adp c10h12n5o10p2 [cytosol] + eicosatetranoyl-coa; (8z,11z,14z,17z)-eicosatetraenoyl-coa [peroxisome] + H+ [cytosol] + phosphate [cytosol]. fatty acid intracellular transport, encoded by 100769988 and 100758232.
- geranyl diphosphate [peroxisome] <-> geranyl diphosphate [cytosol]. GAUGEEx9, no gene assigned.
- gdp c10h12n5o11p2 [cytosol] <-> GDP [endoplasmic reticulum]. GDP cytosol - ER transport, no gene assigned.
- hexacosanoyl coa n c260coa c47h82n7o17p3s [endoplasmic reticulum] <-> hexacosanoyl coa n c260coa c47h82n7o17p3s [cytosol]. fatty acyl-CoA transport via diffusion, no gene assigned.
- hexacosanoyl-coa (n-c26:0coa) [mitochondrion] <-> hexacosanoyl coa n c260coa c47h82n7o17p3s [cytosol]. SameRxns023, no gene assigned.
- d-glucose [extracellular space] -> d-glucose [cytosol]. glucose transport (uniport), cytosolic, encoded by 100753506 or 100750908 or 100770570 or 100766656 or 100769228 or 100773299 or 100761956 or 100752981 or 100774864 or 100769616.
- d-glucose [extracellular space] + H+ [extracellular space] <-> d-glucose [cytosol] + H+ [cytosol]. glucose transport in via proton symport, cytosolic, encoded by 100750542.
- l-glutamine [extracellular space] + sodium [extracellular space] <-> l-glutamine [cytosol] + sodium [cytosol]. L-glutamine reversible transport via sodium symport, encoded by 100758864 or (100762288 and 100772257) or (100762288 and 100772552).
- l-glutamine [extracellular space] <-> l-glutamine [cytosol]. Major Facilitator(MFS) TCDB:2.A.1.44.1, encoded by 100757617.
- glycine [extracellular space] + sodium [extracellular space] <-> glycine [cytosol] + sodium [cytosol]. glycine transport via sodium symport reversible, encoded by 100758864 or 100769158 or (100762288 and 100772257) or (100762288 and 100772552).
- hexadecenoate (n-c16:1) [extracellular space] <-> hexadecenoate (n-c16:1) [cytosol]. fatty acid transport via diffusion, encoded by 100774950 or 100774029 or 100754190.
- butyrate (n-c4:0) [extracellular space] <-> butyrate (n-c4:0) [cytosol]. HMR_0155, encoded by 100774029 or 100761139 or 100774950 or 100765055 or 100752129 or 100754451 or 100769104 or 100752143 or 100762553 or 100765865 or 100767370 or 100760812 or 100761683 or 100761969.
- glycerol 3-phosphate [mitochondrion] <-> glycerol 3-phosphate [cytosol]. glycerol-3-phopshate transport, cytoplasm, no gene assigned.
- gtp c10h12n5o14p3 [cytosol] <-> gtp c10h12n5o14p3 [mitochondrion]. GTP diffusion in mitochondrion, encoded by 100764208.
- 3alpha,7alpha-dihydroxy-5beta-cholestanate [cytosol] <-> 3alpha,7alpha-dihydroxy-5beta-cholestanate [mitochondrion]. Propanoyl Coenzyme A C-Acyltransferase, encoded by 100754813 or 100758239 or 100765544 or 100765829.
- H+ [cytosol] + calciol; (+)-vitamin d3 [cytosol] <-> H+ [mitochondrion] + calciol; (+)-vitamin d3 [mitochondrion]. HMR_2116, encoded by 103159499.
- Lignoceroyl coenzyme A [endoplasmic reticulum] <-> Lignoceroyl coenzyme A [cytosol]. fatty acyl-CoA transport via diffusion, no gene assigned.
- atp c10h12n5o13p3 [cytosol] + h2o [cytosol] + Lignoceroyl coenzyme A [cytosol] -> adp c10h12n5o10p2 [cytosol] + H+ [cytosol] + Lignoceroyl coenzyme A [peroxisome] + phosphate [cytosol]. transport of lignocericyl coenzyme A from cytosol to peroxisome., encoded by 100769988 and 100758232.
- (9Z,12Z,15Z-Octadecatrienoyl) coenzyme A [endoplasmic reticulum] <-> (9Z,12Z,15Z-Octadecatrienoyl) coenzyme A [cytosol]. fatty acyl-CoA transport via diffusion, no gene assigned.
- o2 [cytosol] + (9Z,12Z,15Z-Octadecatrienoyl) coenzyme A [cytosol] + ferrocytochrome c [mitochondrion] + 2 H+ [cytosol] <-> 2 h2o [cytosol] + stearidonyl coenzyme a [cytosol] + ferricytochrome c [mitochondrion]. GapFill-R07933, encoded by 100757464.
- 2 H+ [extracellular space] + sulfate [extracellular space] -> 2 H+ [cytosol] + sulfate [cytosol]. HMR_9590, encoded by 103159861 or 100762932.
- sulfate [nucleus] <-> sulfate [cytosol]. SameRxns099, no gene assigned.
- sodium [extracellular space] + succinate [extracellular space] -> sodium [cytosol] + succinate [cytosol]. Na+/succinate symporter, encoded by 100767335.
- H+ [extracellular space] + inosine [extracellular space] <-> H+ [cytosol] + inosine [cytosol]. Inosine Transport in via Proton Symport, Reversible, encoded by 100758335.
- l-leucine [extracellular space] + sodium [extracellular space] <-> l-leucine [cytosol] + sodium [cytosol]. L-leucine transport in via sodium symport - reversible, encoded by 100758864 or 100769158 or (100762288 and 100772257) or (100762288 and 100772552).
- l-lysinium(1+) [extracellular space] <-> l-lysinium(1+) [cytosol]. L-lysine transport via diffusion, encoded by 100689176 or 100772617 or 100771829.
- (s)-malate(2-) [extracellular space] <-> (s)-malate(2-) [cytosol]. Transport of L-malate, no gene assigned.
- atp c10h12n5o13p3 [Golgi apparatus] <-> atp c10h12n5o13p3 [cytosol]. HMR_6578, encoded by 100758971 or 100689412 or 100762124 or 100774203 or 100758528 or 100763679 or 100758514.
- gdp c10h12n5o11p2 [cytosol] + H+ [cytosol] <-> gdp c10h12n5o11p2 [Golgi apparatus] + H+ [Golgi apparatus]. HMR_7743, encoded by 100754505 or 100750532 or 100750358.
- iron (fe2+) [cytosol] -> iron (fe2+) [mitochondrion]. HMR_5420, encoded by 100772406 or 100753159.
- l-isoleucine [cytosol] <-> l-isoleucine [mitochondrion]. Isoleucine mitochondrial transport, no gene assigned.
- itp c10h11n4o14p3 [cytosol] <-> itp(3-) [mitochondrion]. ITP diffusion in mitochondrion, encoded by 100764208.
- 13z-eicosenoyl coenzyme a [cytosol] + atp c10h12n5o13p3 [cytosol] + h2o [cytosol] -> 13z-eicosenoyl coenzyme a [peroxisome] + adp c10h12n5o10p2 [cytosol] + H+ [cytosol] + phosphate [cytosol]. HMR_3017, encoded by 100751753 or 100751172 or 100769988 or 100752334 or 100770734 or 100752633 or 100751465 or 100769696 or 100770274 or 100752040 or 100769119.
- cis-vaccenoyl CoA [endoplasmic reticulum] <-> cis-vaccenoyl CoA [cytosol]. fatty acyl-CoA transport via diffusion, no gene assigned.
- l-methionine [extracellular space] + sodium [extracellular space] <-> l-methionine [cytosol] + sodium [cytosol]. L-methionine transport in via sodium symport, reversible, encoded by 100758864 or (100762288 and 100772257) or (100762288 and 100772552).
- nitric oxide [cytosol] <-> nitric oxide [extracellular space]. NODe, no gene assigned.
- ornithine [extracellular space] <-> ornithine [cytosol]. ornithine transport via diffusion, encoded by 100689176 or 100772617 or 100771829.
- (s)-lactate [cytosol] + orotate c5h3n2o4 [extracellular space] <-> (s)-lactate [extracellular space] + orotate c5h3n2o4 [cytosol]. urate transport, encoded by 100756772.
- phenylacetylglycine [cytosol] -> phenylacetylglycine [extracellular space]. Secretion of Phenylacetylglycine, encoded by 100757367.
- l-phenylalanine [extracellular space] + sodium [extracellular space] <-> l-phenylalanine [cytosol] + sodium [cytosol]. L-phenylalanine transport in via sodium symport - reversible, encoded by 100758864 or (100762288 and 100772257) or (100762288 and 100772552).
- H+ [cytosol] + l-phenylalanine [cytosol] -> H+ [mitochondrion] + l-phenylalanine [mitochondrion]. Transport reaction, no gene assigned.
- atp c10h12n5o13p3 [cytosol] + h2o [cytosol] + protoheme c34h30fen4o4 [mitochondrion] -> adp c10h12n5o10p2 [cytosol] + H+ [cytosol] + protoheme c34h30fen4o4 [cytosol] + phosphate [cytosol]. Heme transport to cytosol via ABC system, encoded by 100766714.
- atp c10h12n5o13p3 [cytosol] + h2o [cytosol] + octenoyl coenzyme a [cytosol] <-> adp c10h12n5o10p2 [cytosol] + H+ [cytosol] + octanoyl-coa (n-c8:0coa) [peroxisome] + phosphate [cytosol]. fatty acid intracellular transport, no gene assigned.
- sphinganine 1 phosphate c18h39no5p [cytosol] <-> sphinganine 1 phosphate c18h39no5p [endoplasmic reticulum]. sph1p intracellular transport, no gene assigned.
- 3 sodium [extracellular space] + phosphate [extracellular space] <-> 3 sodium [cytosol] + phosphate [cytosol]. phosphate transport in/out via three Na+ symporter, encoded by 100756142 or 100755554 or 100755263 or 100755850 or 100771562 or 100759469.
- prostaglandin a1 [extracellular space] <-> prostaglandin a1 [cytosol]. Organic anion transporter 5 Utilized transport, encoded by 100758921.
- prostaglandin c1 [extracellular space] <-> prostaglandin c1 [cytosol]. Organic anion transporter 5 Utilized transport, encoded by 100758921.
- l-proline [extracellular space] + sodium [extracellular space] <-> l-proline [cytosol] + sodium [cytosol]. Na+/Proline-L symporter, reversible, encoded by 100758864.
- putrescine [extracellular space] <-> putrescine [cytosol]. diffusion of putriscine into the endothelial cells, no gene assigned.
- Sorbitol [cytosol] <-> Sorbitol [extracellular space]. D-sorbitol transport, extracellular, no gene assigned.
- spermidine [extracellular space] <-> spermidine [cytosol]. SPMTDe transport, no gene assigned.
- l-ascorbate [endoplasmic reticulum] <-> l-ascorbate [cytosol]. L-ascorbate transport via facilitated diffusion, no gene assigned.
- nervonyl coenzyme a [endoplasmic reticulum] <-> nervonyl coenzyme a [cytosol]. fatty acyl-CoA transport via diffusion, no gene assigned.
- nervonyl coa; (z)-tetracos-15-enoyl coa [mitochondrion] <-> nervonyl coenzyme a [cytosol]. SameRxns026, no gene assigned.
- 9-octadecenoyl-coa; cis-9-octadecenoyl-coa [endoplasmic reticulum] <-> 9-octadecenoyl-coa; cis-9-octadecenoyl-coa [cytosol]. fatty acyl-CoA transport via diffusion, no gene assigned.
- atp c10h12n5o13p3 [cytosol] + h2o [cytosol] + 9-octadecenoyl-coa; cis-9-octadecenoyl-coa [cytosol] <-> adp c10h12n5o10p2 [cytosol] + H+ [cytosol] + 9-octadecenoyl coenzyme a [peroxisome] + phosphate [cytosol]. fatty acid intracellular transport, no gene assigned.
- 9-octadecenoyl-coa; cis-9-octadecenoyl-coa [cytosol] <-> 9-octadecenoyl-coa; cis-9-octadecenoyl-coa [mitochondrion]. Postulated transport reaction, no gene assigned.
- l-serine [endoplasmic reticulum] <-> l-serine [cytosol]. SameRxns040, no gene assigned.
- l-serine [Golgi apparatus] <-> l-serine [cytosol]. SameRxns041, no gene assigned.
- d-galactosyl-n-acylsphingosine [endoplasmic reticulum] <-> d-galactosyl-n-acylsphingosine [cytosol]. SameRxns045, no gene assigned.
- d-galactosyl-n-acylsphingosine [nucleus] <-> d-galactosyl-n-acylsphingosine [cytosol]. SameRxns044, no gene assigned.
- alpha-Cehc [endoplasmic reticulum] <-> alpha-Cehc [extracellular space]. SameRxns054, no gene assigned.
- alpha-Cehc [lysosome] <-> alpha-Cehc [extracellular space]. SameRxns055, no gene assigned.
- gama-carboxyethyl-hydroxychroman [endoplasmic reticulum] <-> gama-carboxyethyl-hydroxychroman [extracellular space]. SameRxns056, no gene assigned.
- gama-carboxyethyl-hydroxychroman [lysosome] <-> gama-carboxyethyl-hydroxychroman [extracellular space]. SameRxns057, no gene assigned.
- alpha-cehc-glucuronide [endoplasmic reticulum] <-> alpha-cehc-glucuronide [extracellular space]. SameRxns058, no gene assigned.
- alpha-cehc-glucuronide [lysosome] <-> alpha-cehc-glucuronide [extracellular space]. SameRxns059, no gene assigned.
- gama-cehc-glucuronide [endoplasmic reticulum] <-> gama-cehc-glucuronide [extracellular space]. SameRxns060, no gene assigned.
- gama-cehc-glucuronide [lysosome] <-> gama-cehc-glucuronide [extracellular space]. SameRxns061, no gene assigned.
- phosphatidylinositol 4,5-bisphosphate [endoplasmic reticulum] <-> phosphatidylinositol 4,5-bisphosphate [cytosol]. SameRxns110, no gene assigned.
- phosphatidylinositol 4,5-bisphosphate [Golgi apparatus] <-> phosphatidylinositol 4,5-bisphosphate [cytosol]. SameRxns109, no gene assigned.
- w hydroxy testosterone; 19-hydroxytestosterone [endoplasmic reticulum] <-> w hydroxy testosterone; 19-hydroxytestosterone [extracellular space]. SameRxns128, no gene assigned.
- acetate [endoplasmic reticulum] <-> acetate [extracellular space]. SameRxns129, no gene assigned.
- bilirubin monoglucuronide [endoplasmic reticulum] <-> bilirubin monoglucuronide [extracellular space]. SameRxns132, no gene assigned.
- 2 sodium [extracellular space] + bilirubin monoglucuronide [extracellular space] -> 2 sodium [cytosol] + bilirubin monoglucuronide [cytosol]. Glycoside-Pentoside-Hexuronide (GPH):Cation Symporter TCDB:2.A.28.1.1, no gene assigned.
- all-trans-retinol [extracellular space] -> all-trans-retinol [endoplasmic reticulum]. SameRxns166, no gene assigned.
- tetracosapentaenoyl coenzyme a, n-6 [endoplasmic reticulum] <-> tetracosapentaenoyl coenzyme a, n-6 [cytosol]. fatty acyl-CoA transport via diffusion, no gene assigned.